Vitamin B2 metabolism in Fusobacterium gonidiaformans ATCC 25563
Subsystem of AGORA2 Fusobacterium gonidiaformans ATCC 25563, a genome-scale metabolic model of Fusobacterium gonidiaformans ATCC 25563, version 2.01. It holds 10 reactions and 7 genes.

reaction | equation | compartment | EC | gene rule | PMID
3,4-Dihydroxy-2-butanone-4-phosphate synthase | D-ribulose 5-phosphate(2-) → 3,4-dihydroxy-2-butanone 4-phosphate + Formate + H+ | cytosol | 4.1.99.12 | 469615.3.1537_6.peg | -
riboflavin synthase | 4-(1-D-Ribitylamino)-5-aminouracil + 3,4-dihydroxy-2-butanone 4-phosphate → 6,7-Dimethyl-8-(1-D-ribityl)lumazine + 2 H2O + phosphate | cytosol | 2.5.1.9 | 469615.3.1540_8.peg | -
riboflavin synthase | 2 6,7-Dimethyl-8-(1-D-ribityl)lumazine → 4-(1-D-Ribitylamino)-5-aminouracil + Riboflavin | cytosol | 2.5.1.9 | 469615.3.1538_10.peg | -
Riboflavin Kinase | ATP + Riboflavin → ADP + FMN + H+ | cytosol | 2.7.1.26 | 469615.3.34_17_19.peg | -
FMN Adenylyltransferase | ATP + FMN + H+ → FAD + Diphosphate | cytosol | 2.7.7.2 | 469615.3.34_17_19.peg | -
diaminohydroxyphosphoribosylaminopryrimidine deaminase (25drapp) | 2,5-Diamino-6-(ribosylamino)-4-(3H)-pyrimidinone 5-phosphate + H2O + H+ → 5-Amino-6-(5-phosphoribosylamino)uracil + Ammonium | cytosol | 3.5.4.26 | 469615.3.1539_2_5.peg | -
5-amino-6-(5-phosphoribosylamino)uracil reductase | 5-Amino-6-(5-phosphoribosylamino)uracil + H+ + NADPH → 5-Amino-6-(5-phosphoribitylamino)uracil + NADP+ | cytosol | 1.1.1.193 | 469615.3.1539_2_5.peg | -
GTP cyclohydrolase II | GTP + 3 H2O → 2,5-Diamino-6-hydroxy-4-(5-phosphoribosylamino)-pyrimidine + Formate + 2 H+ + Diphosphate | cytosol | 3.5.4.25 | 469615.3.1537_6.peg | -
diaminohydroxyphosphoribosylaminopyrimidine deaminase | 2,5-Diamino-6-hydroxy-4-(5-phosphoribosylamino)-pyrimidine + H2O + H+ → 5-Amino-6-(5-phosphoribosylamino)uracil + Ammonium | cytosol | 3.5.4.26 | 469615.3.peg.1539 | -
GTP diphosphokinase | ATP + GTP → AMP + Guanosine 3-diphosphate 5-triphosphate + H+ | cytosol | 2.7.6.5 | 469615.3.peg.13 | -